AGORA2 Staphylococcus aureus subsp aureus VRS11b: Peptide metabolism
Organism: Staphylococcus aureus subsp aureus VRS11b
18 reactions and 3 genes.

1. Hydrolysis of L-alanyl-L-aspartate (ALAASP1c), EC 3.4.11.23
   L-alanyl-L-aspartate + H2O ⇌ L-alanine + L-aspartate  (cytosol)
   Genes: MQW_RS14650 or MQW_RS09850 or MQW_RS12765
   MetaNetX MNXR63966

2. Hydrolysis of L-alanyl-L-glutamine (ALAGLN1c), EC 3.4.11.23
   L-alanyl-L-glutamine + H2O ⇌ L-alanine + L-glutamine  (cytosol)
   Genes: MQW_RS14650 or MQW_RS09850 or MQW_RS12765
   MetaNetX MNXR63967

3. Hydrolysis of L-alanyl-L-glutamate (ALAGLU1c), EC 3.4.11.23
   L-alanyl-L-glutamate + H2O ⇌ L-alanine + L-glutamate  (cytosol)
   Genes: MQW_RS14650 or MQW_RS09850 or MQW_RS12765
   MetaNetX MNXR46338

4. Hydrolysis of L-alanylglycine (ALAGLY1c), EC 3.4.11.23
   L-alanylglycine + H2O ⇌ L-alanine + Glycine  (cytosol)
   Genes: MQW_RS14650 or MQW_RS09850 or MQW_RS12765
   MetaNetX MNXR63968

5. Hydrolysis of L-alanyl-L-histidine (ALAHIS1c), EC 3.4.11.23
   L-alanyl-L-histidine + H2O ⇌ L-alanine + L-histidine  (cytosol)
   Genes: MQW_RS14650 or MQW_RS09850 or MQW_RS12765
   MetaNetX MNXR63969

6. Hydrolysis of L-alanyl-L-leucine (ALALEU1c), EC 3.4.11.23
   L-alanyl-L-leucine + H2O ⇌ L-alanine + L-leucine  (cytosol)
   Genes: MQW_RS14650 or MQW_RS09850 or MQW_RS12765
   MetaNetX MNXR14387

7. Hydrolysis of L-alanyl-L-threonine (ALATHR1c), EC 3.4.11.23
   L-alanyl-L-threonine + H2O ⇌ L-alanine + L-threonine  (cytosol)
   Genes: MQW_RS14650 or MQW_RS09850 or MQW_RS12765
   MetaNetX MNXR80879

8. Hydrolysis of L-methionyl-L-alanine (METALA1c), EC 3.4.11.23
   H2O + L-methionyl-L-alanine ⇌ L-alanine + L-methionine  (cytosol)
   Genes: MQW_RS14650 or MQW_RS09850 or MQW_RS12765
   MetaNetX MNXR80876

9. Hydrolysis of Glycyl-L-methionine (GLYMET1c), EC 3.4.11.23
   Glycyl-L-methionine + H2O ⇌ Glycine + L-methionine  (cytosol)
   Genes: MQW_RS14650 or MQW_RS09850 or MQW_RS12765
   MetaNetX MNXR63965

10. Hydrolysis of Glycyl-L-asparagine (GLYASN1c), EC 3.4.11.23
   Glycyl-L-asparagine + H2O ⇌ L-asparagine + Glycine  (cytosol)
   Genes: MQW_RS14650 or MQW_RS09850 or MQW_RS12765
   MetaNetX MNXR63971

11. Hydrolysis of Glycyl-L-aspartate (GLYASP1c), EC 3.4.11.23
   Glycyl-L-aspartate + H2O ⇌ L-aspartate + Glycine  (cytosol)
   Genes: MQW_RS14650 or MQW_RS09850 or MQW_RS12765
   MetaNetX MNXR63975

12. Hydrolysis of Glycyl-L-glutamine (GLYGLN1c), EC 3.4.11.23
   Glycyl-L-glutamine + H2O ⇌ L-glutamine + Glycine  (cytosol)
   Genes: MQW_RS14650 or MQW_RS09850 or MQW_RS12765
   MetaNetX MNXR63972

13. Hydrolysis of Glycyl-L-glutamate (GLYGLU1c), EC 3.4.11.23
   Glycyl-L-glutamate + H2O ⇌ L-glutamate + Glycine  (cytosol)
   Genes: MQW_RS14650 or MQW_RS09850 or MQW_RS12765
   MetaNetX MNXR63973

14. Hydrolysis of Glycylleucine (GLYLEUHYDROc), EC 3.4.11.2
   Glycylleucine + H2O ⇌ Glycine + L-leucine  (cytosol)
   Genes: MQW_RS14650 or MQW_RS09850 or MQW_RS12765
   MetaNetX MNXR100349

15. Hydrolysis of Glycylphenylalanine (GLYPHEHYc), EC 3.4.11.2
   Glycylphenylalanine + H2O ⇌ Glycine + L-phenylalanine  (cytosol)
   Genes: MQW_RS14650 or MQW_RS09850 or MQW_RS12765
   MetaNetX MNXR100357

16. Hydrolysis of Prolylglycine (GLYPROPRO1c), EC 3.4.13.18
   Glycylproline + H2O ⇌ Glycine + L-proline  (cytosol)
   Genes: MQW_RS14650 or MQW_RS09850 or MQW_RS12765
   MetaNetX MNXR100360

17. Hydrolysis of Glycyl-L-tyrosine (GLYTYR1c), EC 3.4.11.23
   Glycyl-L-tyrosine + H2O ⇌ Glycine + L-tyrosine  (cytosol)
   Genes: MQW_RS14650 or MQW_RS09850 or MQW_RS12765
   MetaNetX MNXR29607

18. Gly-Cys aminopeptidase (AMPTASEGC)
   Gly-Cys + H2O → L-cysteine + Glycine  (cytosol)
   Genes: MQW_RS14650 or MQW_RS09850 or MQW_RS12765
   MetaNetX MNXR29604